# Ascorbate and aldarate metabolism - Rhodoferax sp. BAB1
KEGG pathway rhob00053
Organism: Rhodoferax sp. BAB1 (Prokaryotes > Bacteria > Betaproteobacteria > Rhodoferax)
Genes are placed on KEGG's reference pathway by orthology. The organism may not use every step.
Only part of this genome's gene assignments is listed here.
Class: Metabolism > Carbohydrate metabolism

## Reactions
- UDP-glucose => UDP-glucuronate. UDP-glucose + H2O + 2 NAD+ <=> UDP-glucuronate + 2 NADH + 2 H+ (R00286, EC 1.1.1.22). Catalysed by UDPglucose 6-dehydrogenase: HTY51_05895.
- D-Glucarate <=> 5-Dehydro-4-deoxy-D-glucarate. D-Glucarate <=> 5-Dehydro-4-deoxy-D-glucarate + H2O (R02752, EC 4.2.1.40). Catalysed by glucarate dehydratase: gudD (HTY51_10870).
- 5-Dehydro-4-deoxy-D-glucarate <=> 2,5-Dioxopentanoate. 5-Dehydro-4-deoxy-D-glucarate <=> 2,5-Dioxopentanoate + H2O + CO2 (R02279, EC 4.2.1.41). Catalysed by 5-dehydro-4-deoxyglucarate dehydratase: kdgD (HTY51_10880).
- D-Glucarate <=> 2-Dehydro-3-deoxy-D-glucarate. D-Glucarate <=> 2-Dehydro-3-deoxy-D-glucarate + H2O (R08056, EC 4.2.1.40). Catalysed by glucarate dehydratase: gudD.
- L-Lyxonate => 2-Dehydro-3-deoxy-L-arabinonate. L-Lyxonate <=> 2-Dehydro-3-deoxy-L-arabinonate + H2O (R12761, EC 4.2.1.176). Catalysed by L-lyxonate dehydratase: HTY51_17310.
- D-Galactarate <=> 5-Dehydro-4-deoxy-D-glucarate. D-Galactarate <=> 5-Dehydro-4-deoxy-D-glucarate + H2O (R05608, EC 4.2.1.42). Catalysed by galactarate dehydratase: garD (HTY51_10925).
